A KEGG organism pathway
Organism: Vibrio cholerae O1 IEC224 (Prokaryotes > Bacteria > other Gammaproteobacteria > Vibrio)
Derived from the reference map by orthology, which does not show that the pathway is active here.

Reaction sequence 1
1. 5-Phospho-alpha-D-ribose 1-diphosphate <=> 1-(5-Phospho-D-ribosyl)-ATP. 1-(5-Phospho-D-ribosyl)-ATP + Diphosphate <=> ATP + 5-Phospho-alpha-D-ribose 1-diphosphate (R01071, EC 2.4.2.17). Catalysed by ATP phosphoribosyltransferase: hisG (O3Y_05275).
2. 1-(5-Phospho-D-ribosyl)-ATP => Phosphoribosyl-AMP. 1-(5-Phospho-D-ribosyl)-ATP + H2O <=> Phosphoribosyl-AMP + Diphosphate (R04035, EC 3.6.1.31). Catalysed by phosphoribosyl-AMP cyclohydrolase / phosphoribosyl-ATP pyrophosphohydrolase: O3Y_05310.
3. Phosphoribosyl-AMP => 5-(5-Phospho-D-ribosylaminoformimino)-1-(5-phosphoribosyl)-imidazole-4-carboxamide. Phosphoribosyl-AMP + H2O <=> 5-(5-Phospho-D-ribosylaminoformimino)-1-(5-phosphoribosyl)-imidazole-4-carboxamide (R04037, EC 3.5.4.19). Catalysed by phosphoribosyl-AMP cyclohydrolase / phosphoribosyl-ATP pyrophosphohydrolase: O3Y_05310.
4. 5-(5-Phospho-D-ribosylaminoformimino)-1-(5-phosphoribosyl)-imidazole-4-carboxamide <=> N-(5'-Phospho-D-1'-ribulosylformimino)-5-amino-1-(5''-phospho-D-ribosyl)-4-imidazolecarboxamide (R04640, EC 5.3.1.16). Catalysed by phosphoribosylformimino-5-aminoimidazole carboxamide ribotide isomerase: O3Y_05300.
5. N-(5'-Phospho-D-1'-ribulosylformimino)-5-amino-1-(5''-phospho-D-ribosyl)-4-imidazolecarboxamide => D-erythro-1-(Imidazol-4-yl)glycerol 3-phosphate. N-(5'-Phospho-D-1'-ribulosylformimino)-5-amino-1-(5''-phospho-D-ribosyl)-4-imidazolecarboxamide + L-Glutamine <=> D-erythro-1-(Imidazol-4-yl)glycerol 3-phosphate + 1-(5'-Phosphoribosyl)-5-amino-4-imidazolecarboxamide + L-Glutamate (R04558, EC 4.3.2.10). Catalysed by imidazole glycerol-phosphate synthase subunit HisF: O3Y_05305; imidazole glycerol-phosphate synthase subunit HisH: hisH (O3Y_05295).
6. D-erythro-1-(Imidazol-4-yl)glycerol 3-phosphate => 3-(Imidazol-4-yl)-2-oxopropyl phosphate. D-erythro-1-(Imidazol-4-yl)glycerol 3-phosphate <=> 3-(Imidazol-4-yl)-2-oxopropyl phosphate + H2O (R03457, EC 4.2.1.19). Catalysed by imidazoleglycerol-phosphate dehydratase / histidinol-phosphatase: O3Y_05290.
7. 3-(Imidazol-4-yl)-2-oxopropyl phosphate <=> L-Histidinol phosphate. L-Histidinol phosphate + 2-Oxoglutarate <=> 3-(Imidazol-4-yl)-2-oxopropyl phosphate + L-Glutamate (R03243, EC 2.6.1.9). Catalysed by histidinol-phosphate aminotransferase: O3Y_05285.
8. L-Histidinol phosphate => L-Histidinol. L-Histidinol phosphate + H2O <=> L-Histidinol + Orthophosphate (R03013, EC 3.1.3.15). Catalysed by imidazoleglycerol-phosphate dehydratase / histidinol-phosphatase: O3Y_05290.
9. L-Histidinol => L-Histidinal. L-Histidinol + NAD+ <=> L-Histidinal + NADH + H+ (R03012, EC 1.1.1.23). Catalysed by histidinol dehydrogenase: hisD (O3Y_05280).
10. L-Histidinal => L-Histidine. L-Histidinal + H2O + NAD+ <=> L-Histidine + NADH + H+ (R01163, EC 1.1.1.23). Catalysed by histidinol dehydrogenase: hisD.

Reaction sequence 2 (genes listed for only part of it)
1. L-Histidine => Urocanate. L-Histidine <=> Urocanate + Ammonia (R01168, EC 4.3.1.3). Catalysed by histidine ammonia-lyase: O3Y_05610.
2. Urocanate => 4-Imidazolone-5-propanoate. 4-Imidazolone-5-propanoate <=> Urocanate + H2O (R02914, EC 4.2.1.49). Catalysed by urocanate hydratase: O3Y_05615.
3. 4-Imidazolone-5-propanoate => N-Formimino-L-glutamate. 4-Imidazolone-5-propanoate + H2O <=> N-Formimino-L-glutamate (R02288, EC 3.5.2.7). Catalysed by imidazolonepropionase: O3Y_05625.
4. N-Formimino-L-glutamate => N-Formyl-L-glutamate. Reaction R02286. No gene is listed for this step.
5. N-Formyl-L-glutamate => L-Glutamate. Reaction R00525. No gene is listed for this step.
* Alternative to steps 4-5: N-Formimino-L-glutamate => L-Glutamate. N-Formimino-L-glutamate + H2O <=> L-Glutamate + Formamide (R02285, EC 3.5.3.8). Catalysed by formiminoglutamase: O3Y_05620.

Further reactions
* L-Glutamate + L-Cysteine => gamma-L-Glutamyl-L-cysteine. ATP + L-Glutamate + L-Cysteine <=> ADP + Orthophosphate + gamma-L-Glutamyl-L-cysteine (R00894, EC 6.3.2.2). Catalysed by glutamate---cysteine ligase: O3Y_02620.
* Imidazole-4-acetaldehyde => Imidazole-4-acetate. Imidazole-4-acetaldehyde + NAD+ + H2O <=> Imidazole-4-acetate + NADH + H+ (R04065, EC 1.2.1.3). Catalysed by aldehyde dehydrogenase (NAD+): O3Y_03810.

The pathway described above: Histidine metabolism - Vibrio cholerae O1 IEC224
KEGG pathway vci00340
Class: Metabolism > Amino acid metabolism

Modules complete in this genome
* Histidine biosynthesis, PRPP => histidine (M00026)
* Histidine degradation, histidine => N-formiminoglutamate => glutamate (M00045)
